Pathway: Degradation of aromatic compounds - Latilactobacillus parasakei 5-91
KEGG pathway lpae01220
Organism: Latilactobacillus parasakei 5-91
The steps and any description are KEGG's general ones. This genome's genes are matched to them by orthology.
Only part of this genome's gene assignments is listed here.
Class: Pathway map

Microorganisms are known to be capable of degrading diverse chemical substances including man-made chemicals in the environment that are mostly aromatic compounds. This diagram illustrates combination patterns of reaction modules for biodegradation of aromatic compounds, consisting of three main types of ring dihydroxylation modules, followed by meta- or ortho-cleavage modules, together with an optional preprocessing module for converting methyl group to carboxyl group on the aromatic ring.

Reactions:
  Acetaldehyde => Acetyl-CoA. Acetaldehyde + CoA + NAD+ <=> Acetyl-CoA + NADH + H+ (R00228, EC 1.2.1.10). Catalysed by acetaldehyde dehydrogenase / alcohol dehydrogenase: adhE (ACPBEH_05650).
  1-Hydroxymethylnaphthalene => 1-Naphthaldehyde. 1-Hydroxymethylnaphthalene + NAD+ <=> 1-Naphthaldehyde + NADH + H+ (R06917, EC 1.1.1.1). Catalysed by acetaldehyde dehydrogenase / alcohol dehydrogenase: adhE.
  (2-Naphthyl)methanol => 2-Naphthaldehyde. (2-Naphthyl)methanol + NAD+ <=> 2-Naphthaldehyde + NADH + H+ (R06927, EC 1.1.1.1). Catalysed by acetaldehyde dehydrogenase / alcohol dehydrogenase: adhE.
